One subsystem of EMBL GEMs Fusicatenibacter saccharivorans 2789STDY5608849, a genome-scale metabolic model of Fusicatenibacter saccharivorans 2789STDY5608849: 3 reactions and 2 genes.
The model file names no subsystems; reactions are grouped by the subsystem or pathway that their identifiers have in BiGG, VMH, KEGG or MetaCyc, so a group may be only a fragment of its pathway.

1. Starch hydrolysis by alpha-1,4-amylase and alpha-1,6 pullulanase
   499 H2O + Starch n=1200 repeat units (300 repeat units amylose, 900 repeat units amylopectin, corresponds to potatoe starch) → 100 D-Glucose + 100 Maltose + 300 Maltotriose  (extracellular space)
   Genes: WP_055225763.1 and WP_070103165.1

2. Amylose hydrolysis by alpha-1,4-amylase
   199 H2O + Amylose (n=300 repeat units, alpha-1,4-glc) → 100 D-Glucose + 100 Maltose  (extracellular space)
   Genes: WP_055225763.1

3. Pullulane hydrolysis by alpha-1,6 pullulanase and ?
   399 H2O + Pullulan (n=1200 repeat units, alpha-1,4 and alph-1,6 bounds) → 400 Maltotriose  (extracellular space)
   Genes: WP_070103165.1

Genes: WP_055225763.1, WP_070103165.1

Subsystem: Starch metabolism